Rectum.out.p_ctg.gfa.seq.fa.len.linear.fa.bin.313 (ParkinsonLab/ChickenGIT_modeling): PWY-8017-2
Organism: an organism or community that the file does not name
5 reactions and 2 genes.

reaction | equation | compartment | EC | gene rule | PMID
L-Tryptophan:2-oxoglutarate aminotransferase | 2-Oxoglutarate + L-Tryptophan ⇌ L-Glutamate + Indolepyruvate | cytosol | 2.6.1.1, 2.6.1.57, 2.6.1.27 | Rectum_out_p_ctg_gfa_seq_fa_len_linear_f_254563_255711 | -
5-Hydroxy-L-tryptophan:2-oxoglutarate aminotransferase | 2-Oxoglutarate + 5-Hydroxy-L-tryptophan ⇌ L-Glutamate + 5-Hydroxyindolepyruvate | cytosol | 2.6.1.1, 2.6.1.57, 2.6.1.27 | Rectum_out_p_ctg_gfa_seq_fa_len_linear_f_254563_255711 | -
3-(aryl)acrylate reductase | ETF-Reduced + (E)-Cinnamate → H+ + ETF-Oxidized + Phenylpropanoate | cytosol | 1.3.8.15 | Rectum_out_p_ctg_gfa_seq_fa_len_linear_f_1505275_1504142 | -
3-(aryl)acrylate reductase | ETF-Reduced + (2E)-3-(1H-indol-3-yl)prop-2-enoate → H+ + ETF-Oxidized + 3-(1H-indol-3-yl)propanoate | cytosol | 1.3.8.15 | Rectum_out_p_ctg_gfa_seq_fa_len_linear_f_1505275_1504142 | -
3-(aryl)acrylate reductase | ETF-Reduced + 4-Coumarate → H+ + ETF-Oxidized + Phloretate | cytosol | 1.3.8.15 | Rectum_out_p_ctg_gfa_seq_fa_len_linear_f_1505275_1504142 | -